# Peptidoglycan biosynthesis - Mycobacterium canettii CIPT 140070010
KEGG pathway mcx00550
Organism: Mycobacterium canettii CIPT 140070010 (Prokaryotes > Bacteria > Actinomycetota > Mycobacterium)
Derived from the reference map by orthology, which does not show that the pathway is active here.
Class: Metabolism > Glycan biosynthesis and metabolism

[Reactions]
- UDP-N-acetyl-alpha-D-glucosamine => UDP-N-acetyl-3-(1-carboxyvinyl)-D-glucosamine. Phosphoenolpyruvate + UDP-N-acetyl-alpha-D-glucosamine <=> UDP-N-acetyl-3-(1-carboxyvinyl)-D-glucosamine + Orthophosphate (R00660, EC 2.5.1.7). Catalysed by UDP-N-acetylglucosamine 1-carboxyvinyltransferase: murA (BN42_21211).
- UDP-N-acetyl-3-(1-carboxyvinyl)-D-glucosamine => UDP-N-acetylmuramate. UDP-N-acetylmuramate + NAD+ <=> UDP-N-acetyl-3-(1-carboxyvinyl)-D-glucosamine + NADH + H+ (R03191, EC 1.3.1.98). Catalysed by UDP-N-acetylmuramate dehydrogenase: murB (BN42_20208).
- UDP-N-acetylmuramate => UDP-N-acetylmuramoyl-L-alanine. ATP + UDP-N-acetylmuramate + L-Alanine <=> ADP + Orthophosphate + UDP-N-acetylmuramoyl-L-alanine (R03193, EC 6.3.2.8). Catalysed by UDP-N-acetylmuramate--alanine ligase: murC (BN42_40067).
- UDP-N-acetylmuramoyl-L-alanine => UDP-N-acetylmuramoyl-L-alanyl-D-glutamate. ATP + UDP-N-acetylmuramoyl-L-alanine + D-Glutamate <=> ADP + Orthophosphate + UDP-N-acetylmuramoyl-L-alanyl-D-glutamate (R02783, EC 6.3.2.9). Catalysed by UDP-N-acetylmuramoylalanine--D-glutamate ligase: murD (BN42_40070).
- UDP-N-acetylmuramoyl-L-alanyl-gamma-D-glutamyl-L-lysine + D-Alanyl-D-alanine => UDPMurNAc(oyl-L-Ala-D-gamma-Glu-L-Lys-D-Ala-D-Ala). ATP + UDP-N-acetylmuramoyl-L-alanyl-gamma-D-glutamyl-L-lysine + D-Alanyl-D-alanine <=> ADP + Orthophosphate + UDPMurNAc(oyl-L-Ala-D-gamma-Glu-L-Lys-D-Ala-D-Ala) (R04573, EC 6.3.2.10). Catalysed by UDP-N-acetylmuramoyl-tripeptide--D-alanyl-D-alanine ligase: murF (BN42_40072).
- UDPMurNAc(oyl-L-Ala-D-gamma-Glu-L-Lys-D-Ala-D-Ala) + di-trans,poly-cis-Undecaprenyl phosphate => MurAc(oyl-L-Ala-D-gamma-Glu-L-Lys-D-Ala-D-Ala)-diphospho-undecaprenol. UDPMurNAc(oyl-L-Ala-D-gamma-Glu-L-Lys-D-Ala-D-Ala) + di-trans,poly-cis-Undecaprenyl phosphate <=> UMP + MurAc(oyl-L-Ala-D-gamma-Glu-L-Lys-D-Ala-D-Ala)-diphospho-undecaprenol (R05629, EC 2.7.8.13). Catalysed by phospho-N-acetylmuramoyl-pentapeptide-transferase: murX (BN42_40071).
- MurAc(oyl-L-Ala-D-gamma-Glu-L-Lys-D-Ala-D-Ala)-diphospho-undecaprenol => Undecaprenyl-diphospho-N-acetylmuramoyl-(N-acetylglucosamine)-L-alanyl-gamma-D-glutamyl-L-lysyl-D-alanyl-D-alanine. MurAc(oyl-L-Ala-D-gamma-Glu-L-Lys-D-Ala-D-Ala)-diphospho-undecaprenol + UDP-N-acetyl-alpha-D-glucosamine <=> Undecaprenyl-diphospho-N-acetylmuramoyl-(N-acetylglucosamine)-L-alanyl-gamma-D-glutamyl-L-lysyl-D-alanyl-D-alanine + UDP (R05662, EC 2.4.1.227). Catalysed by UDP-N-acetylglucosamine--N-acetylmuramyl-(pentapeptide) pyrophosphoryl-undecaprenol N-acetylglucosamine transferase: murG (BN42_40068).
- Undecaprenyl-diphospho-N-acetylmuramoyl-(N-acetylglucosamine)-L-alanyl-gamma-D-glutamyl-L-lysyl-D-alanyl-D-alanine => Undecaprenyl-diphospho-N-acetylmuramoyl-(N-acetylglucosamine)-L-alanyl-D-isoglutaminyl-L-lysyl-D-alanyl-D-alanine. ATP + Undecaprenyl-diphospho-N-acetylmuramoyl-(N-acetylglucosamine)-L-alanyl-gamma-D-glutamyl-L-lysyl-D-alanyl-D-alanine + Ammonia <=> ADP + Orthophosphate + Undecaprenyl-diphospho-N-acetylmuramoyl-(N-acetylglucosamine)-L-alanyl-D-isoglutaminyl-L-lysyl-D-alanyl-D-alanine (R05030, EC 6.3.5.13). Catalysed by lipid II isoglutaminyl synthase (glutamine-hydrolysing): BN42_90231; lipid II isoglutaminyl synthase (glutamine-hydrolysing): BN42_90230.
- UDP-N-acetylmuramoyl-L-alanyl-D-glutamate => UDP-N-acetylmuramoyl-L-alanyl-gamma-D-glutamyl-meso-2,6-diaminopimelate. ATP + UDP-N-acetylmuramoyl-L-alanyl-D-glutamate + meso-2,6-Diaminoheptanedioate <=> ADP + Orthophosphate + UDP-N-acetylmuramoyl-L-alanyl-gamma-D-glutamyl-meso-2,6-diaminopimelate (R02788, EC 6.3.2.13). Catalysed by UDP-N-acetylmuramoyl-L-alanyl-D-glutamate--2,6-diaminopimelate ligase: murE (BN42_40073).
- UDP-N-acetylmuramoyl-L-alanyl-gamma-D-glutamyl-meso-2,6-diaminopimelate + D-Alanyl-D-alanine => UDP-N-acetylmuramoyl-L-alanyl-D-glutamyl-6-carboxy-L-lysyl-D-alanyl-D-alanine. ATP + UDP-N-acetylmuramoyl-L-alanyl-gamma-D-glutamyl-meso-2,6-diaminopimelate + D-Alanyl-D-alanine <=> ADP + Orthophosphate + UDP-N-acetylmuramoyl-L-alanyl-D-glutamyl-6-carboxy-L-lysyl-D-alanyl-D-alanine (R04617, EC 6.3.2.10). Catalysed by UDP-N-acetylmuramoyl-tripeptide--D-alanyl-D-alanine ligase: murF.
- UDP-N-acetylmuramoyl-L-alanyl-D-glutamyl-6-carboxy-L-lysyl-D-alanyl-D-alanine + di-trans,poly-cis-Undecaprenyl phosphate => Undecaprenyl-diphospho-N-acetylmuramoyl-L-alanyl-D-glutamyl-meso-2,6-diaminopimeloyl-D-alanyl-D-alanine. UDP-N-acetylmuramoyl-L-alanyl-D-glutamyl-6-carboxy-L-lysyl-D-alanyl-D-alanine + di-trans,poly-cis-Undecaprenyl phosphate <=> UMP + Undecaprenyl-diphospho-N-acetylmuramoyl-L-alanyl-D-glutamyl-meso-2,6-diaminopimeloyl-D-alanyl-D-alanine (R05630, EC 2.7.8.13). Catalysed by phospho-N-acetylmuramoyl-pentapeptide-transferase: murX.
- Undecaprenyl-diphospho-N-acetylmuramoyl-L-alanyl-D-glutamyl-meso-2,6-diaminopimeloyl-D-alanyl-D-alanine => Undecaprenyl-diphospho-N-acetylmuramoyl-(N-acetylglucosamine)-L-alanyl-D-glutamyl-meso-2,6-diaminopimeloyl-D-alanyl-D-alanine. Undecaprenyl-diphospho-N-acetylmuramoyl-L-alanyl-D-glutamyl-meso-2,6-diaminopimeloyl-D-alanyl-D-alanine + UDP-N-acetyl-alpha-D-glucosamine <=> Undecaprenyl-diphospho-N-acetylmuramoyl-(N-acetylglucosamine)-L-alanyl-D-glutamyl-meso-2,6-diaminopimeloyl-D-alanyl-D-alanine + UDP (R05032, EC 2.4.1.227). Catalysed by UDP-N-acetylglucosamine--N-acetylmuramyl-(pentapeptide) pyrophosphoryl-undecaprenol N-acetylglucosamine transferase: murG.
- UDP-N-acetyl-3-(1-carboxyvinyl)-D-glucosamine => UDP-N-acetylmuramate. UDP-N-acetylmuramate + NADP+ <=> UDP-N-acetyl-3-(1-carboxyvinyl)-D-glucosamine + NADPH + H+ (R03192, EC 1.3.1.98). Catalysed by UDP-N-acetylmuramate dehydrogenase: murB.
- D-Alanine <=> D-Alanyl-D-alanine. ATP + 2 D-Alanine <=> ADP + Orthophosphate + D-Alanyl-D-alanine (R01150, EC 6.3.2.4). Catalysed by D-alanine-D-alanine ligase: ddlA (BN42_40985).
- di-trans,poly-cis-Undecaprenyl diphosphate => di-trans,poly-cis-Undecaprenyl phosphate. di-trans,poly-cis-Undecaprenyl diphosphate + H2O <=> di-trans,poly-cis-Undecaprenyl phosphate + Orthophosphate (R05627, EC 3.6.1.27). Catalysed by undecaprenyl-diphosphatase: BN42_40049.

[Other genes on the map]
- pbpB (BN42_40078): Putative penicillin-binding membrane protein PbpB [K03587; EC 3.4.16.4]
- pbpA (BN42_10038): Putative penicillin-binding protein PbpA [K05364]
- dacB (BN42_40908): Putative D-alanyl-D-alanine carboxypeptidase DacB2 (penicillin-binding protein) (DD-peptidase) (DD-carboxypeptidase) (PBP) (DD-transpeptidase) (serine-type D-Ala-D-Ala carboxypeptidase) (D-amino acid hydrolase) [K07258; EC 3.4.16.4]
- dacB (BN42_41394): Putative penicillin-binding protein DacB1 (d-alanyl-d-alanine carboxypeptidase) (dd-peptidase) (dd-carboxypeptidase) (PBP) (dd-transpeptidase) (serine-type d-Ala-d-Ala carboxypeptidase) (d-amino acid hydrolase) [K07258; EC 3.4.16.4]
- BN42_90128: Conserved protein of unknown function [K07259; EC 3.4.16.4, 3.4.21.-]
